One subsystem of B_fragilis_HM_714 (behzadk/ParaGEM), a genome-scale metabolic model of an organism or community that the file does not name: 7 reactions and 11 genes.
The model file names no subsystems; reactions are grouped by the subsystem or pathway that their identifiers have in BiGG, VMH, KEGG or MetaCyc, so a group may be only a fragment of its pathway.

reaction | equation | compartment | EC | gene rule | PMID
Acetate kinase | Acetate + ATP <=> Acetyl phosphate + ADP | cytosol | 2.7.2.15 | EIY94493_1 or EIZ01521_1 | -
Phosphotransacetylase | Acetyl-CoA + Phosphate <=> Acetyl phosphate + CoA | cytosol | 2.3.1.8 | EIY93251_1 or EIZ01520_1 | -
D-Lactaldehyde NAD+ oxidoreductase (glutathione-formylating) | Reduced glutathione + D-Lactaldehyde + NAD+ <=> H+ + (R)-S-Lactoylglutathione + NADH | cytosol | - | EIZ00667_1 | -
D-lactate dehydrogenase | D-Lactate + NAD+ <=> H+ + NADH + Pyruvate | cytosol | 1.1.1.28 | EIZ00353_1 | -
Pyruvate formate lyase | CoA + Pyruvate => Acetyl-CoA + Formate | cytosol | 2.3.1.54 | EIZ00713_1 or (EIZ00712_1 and EIZ00713_1) | -
Pyruvate Oxidase (2) | H+ + H2O + 1.5 O2 + Phosphate + Pyruvate => Acetyl phosphate + CO2 + 2 Hydrogen peroxide | cytosol | - | - | -
Oxaloacetate decarboxylase | H+ + Oxaloacetate => CO2 + Pyruvate | cytosol | 4.1.1.3 | EIY97598_1 or (EIY97597_1 and EIY98870_1) | -

Genes: EIY94493_1, EIZ01521_1, EIZ00667_1, EIZ00353_1, EIY97598_1, EIY97597_1, EIY98870_1, EIZ00713_1, EIZ00712_1, EIY93251_1, EIZ01520_1

Subsystem: Pyruvate metabolism